One subsystem of The Consensus Genome-Scale Metabolic Model of Yeast (hongzhonglu/digital_cell_course), a genome-scale metabolic model of Saccharomyces cerevisiae S288C: 4 reactions and 3 genes.

1. aldehyde dehydrogenase (3-aminopropanal, NAD), EC 1.2.1.3
   3-aminopropanal + H2O + NAD => beta-alanine + 2 H+ + NADH  (cytoplasm)
   Genes: HFD1 or ALD3 or ALD2
   Evidence: PMID 12586697
   KEGG R00904; MetaNetX MNXR95748

2. beta-alanine:2-oxoglutarate aminotransferase, EC 2.6.1.19, 2.6.1.55
   2-oxoglutarate + beta-alanine <=> L-glutamate + 3-oxopropanoate  (cytoplasm)
   KEGG R00908; MetaNetX MNXR95862
   Note: metabolites observed in metabolomics data (PR #156)

3. 3-Oxopropanoate:NAD+ oxidoreductase (decarboxylating, CoA-acetylating), EC 1.2.1.-, 1.2.1.18, 1.2.1.27
   CoA + NAD + 3-oxopropanoate => acetyl-CoA + CO2 + NADH  (cytoplasm)
   KEGG R00705; MetaNetX MNXR101665
   Note: metabolites observed in metabolomics data (PR #156)

4. 3-Oxopropanoate:NADP+ oxidoreductase (decarboxylating, CoA-acetylating), EC 1.2.1.-, 1.2.1.18
   CoA + NADP(+) + 3-oxopropanoate => acetyl-CoA + CO2 + NADPH  (cytoplasm)
   KEGG R00706; MetaNetX MNXR106650
   Note: metabolites observed in metabolomics data (PR #156)

Subsystem: Beta-alanine metabolism